1496.2554.PATRIC.KEGGprot.bhi (csbl/cdifficile_diet_interactions): Selenocompound metabolism
Organism: an organism or community that the file does not name
8 reactions and 28 genes.
The model file names no subsystems; reactions are grouped by the subsystem or pathway that their identifiers have in BiGG, VMH, KEGG or MetaCyc, so a group may be only a fragment of its pathway.
The model names genes by KEGG entries, such as cdc:CD196_1806. These are probably homologs, not this organism's own genes.

reaction | equation | compartment | EC | gene rule | PMID
Selenocystathionine L-homocysteine-lyase (deaminating) | Selenocystathionine + H2O ⇌ Selenohomocysteine + NH3 + Pyruvate | cytosol | 4.4.1.8 | cdc:CD196_1806 or cdf:CD630_34410 or cdc:CD196_2330 or cdf:CD630_24840 or fpe:Ferpe_0257 or cdf:CD630_27330 or cdf:CD630_26960 or cdc:CD196_2817 | -
5-methyltetrahydropteroyltri-L-glutamate:L-selenohomocysteine Se-methyltransferase | 5-Methyltetrahydropteroyltri-L-glutamate + Selenohomocysteine ⇌ Tetrahydropteroyltri-L-glutamate + Selenomethionine | cytosol | 2.1.1.13, 2.1.1.14 | eel:EUBELI_01383 or cdf:CD630_35960 | -
Selenomethionine methanethiol-lyase (deaminating) | Selenomethionine + H2O ⇌ Methaneselenol + NH3 + 2-Oxobutyrate | cytosol | 4.4.1.1, 4.4.1.11 | cdf:CD630_35770 or cbi:CLJ_B0032 or tab:CIG75_15095 | -
methaneselenol:NADP+ oxidoreductase | Methylselenic acid + 2 NADPH + 3 H+ ⇌ 2 H2O + 2 NADP + Methaneselenol | cytosol | 1.8.1.9 | pdc:CDIF630_01876 or mcht:MCHIJ_41150 or mkr:MKOR_10210 or cdf:CD630_23560 or cdf:CD630_21170 or chy:CHY_0560 | -
ATP:selenate adenylyltransferase | Selenate + ATP ⇌ PPi + Adenylylselenate | cytosol | 2.7.7.4 | cace:CACET_c13400 or siw:GH266_22410 or azz:DEW08_13305 or age:AA314_06455 or dvn:HQ394_03370 or ebi:EbC_35320 | -
Hydrogen selenide:NADP+ oxidoreductase | Selenite + 3 NADPH + 4 H+ ⇌ Selenide + 3 H2O + 3 NADP | cytosol | 1.8.1.-, 1.8.1.9 | pdc:CDIF630_01876 or mcht:MCHIJ_41150 or mkr:MKOR_10210 or cdf:CD630_23560 or cdf:CD630_21170 or chy:CHY_0560 | -
Selenide,Water Dikinase | H2O + ATP + Selenide ⇌ Phosphate + AMP + H+ + Selenophosphate | cytosol | 2.7.9.3 | cdf:CD630_24960 | -
Selenocysteine synthase | Selenophosphate + L-Seryl-tRNA(Sec) ⇌ L-Selenocysteinyl-tRNA(Sec) + Phosphate + 2 H+ | cytosol | 2.9.1.1 | yfr:AW19_2793 or pdc:CDIF630_02742 | -

Genes: cdf:CD630_35770, cbi:CLJ_B0032, tab:CIG75_15095, cdc:CD196_1806, cdf:CD630_34410, cdc:CD196_2330, cdf:CD630_24840, fpe:Ferpe_0257, cdf:CD630_27330, cdf:CD630_26960, cdc:CD196_2817, cace:CACET_c13400, siw:GH266_22410, azz:DEW08_13305, age:AA314_06455, dvn:HQ394_03370, ebi:EbC_35320, pdc:CDIF630_01876, mcht:MCHIJ_41150, mkr:MKOR_10210, cdf:CD630_23560, cdf:CD630_21170, chy:CHY_0560, eel:EUBELI_01383, cdf:CD630_35960, yfr:AW19_2793, pdc:CDIF630_02742, cdf:CD630_24960